A KEGG organism pathway
Organism: Bacillus pumilus MTCC B6033 (Prokaryotes > Bacteria > Bacilli > Bacillus)
The steps and any description are KEGG's general ones. This genome's genes are matched to them by orthology.
Only part of this genome's gene assignments is listed here.

Reactions:
  D-Ornithine <=> 5-Amino-2-oxopentanoic acid. D-Ornithine + 2-Oxo acid <=> 5-Amino-2-oxopentanoic acid + D-Amino acid (R02459, EC 2.6.1.21). Catalysed by D-alanine transaminase: BW16_04955.
  D-Arginine <=> 5-Guanidino-2-oxopentanoate. D-Arginine + 2-Oxo acid <=> 5-Guanidino-2-oxopentanoate + D-Amino acid (R02924, EC 2.6.1.21). Catalysed by D-alanine transaminase: BW16_04955.
  L-Alanine <=> D-Alanine (R00401, EC 5.1.1.1). Catalysed by alanine racemase: BW16_02580, BW16_06525.
  D-Alanine <=> Pyruvate. D-Alanine + 2-Oxoglutarate <=> Pyruvate + D-Glutamate (R01148, EC 2.6.1.21). Catalysed by D-alanine transaminase: BW16_04955.
  D-Alanine => D-Alanyl-D-alanine. ATP + 2 D-Alanine <=> ADP + Orthophosphate + D-Alanyl-D-alanine (R01150, EC 6.3.2.4). Catalysed by D-alanine-D-alanine ligase: ddl (BW16_02530).
  D-Alanine <=> Pyruvate. D-Amino acid + Pyruvate <=> 2-Oxo acid + D-Alanine (R01344, EC 2.6.1.21). Catalysed by D-alanine transaminase: BW16_04955.
  D-Alanine => O-D-Alanyl-poly(ribitol phosphate). ATP + D-Alanine + Poly(ribitol phosphate) <=> AMP + Diphosphate + O-D-Alanyl-poly(ribitol phosphate) (R02718, EC 6.1.1.13). Catalysed by D-alanine--poly(phosphoribitol) ligase subunit 1: BW16_13410; D-alanine--poly(phosphoribitol) ligase subunit 2: BW16_13400.
  L-Aspartate <=> D-Aspartate (R00491, EC 5.1.1.13). Catalysed by aspartate racemase: BW16_06455.
  D-Glutamine => D-Glutamate. D-Glutamine + H2O <=> D-Glutamate + Ammonia (R01579, EC 3.5.1.2). Catalysed by glutaminase: BW16_01570, BW16_07725; phosphoribosylformylglycinamidine synthase subunit PurQ / glutaminase: BW16_03325.
  D-Glutamate => UDP-N-acetylmuramoyl-L-alanyl-D-glutamate. ATP + UDP-N-acetylmuramoyl-L-alanine + D-Glutamate <=> ADP + Orthophosphate + UDP-N-acetylmuramoyl-L-alanyl-D-glutamate (R02783, EC 6.3.2.9). Catalysed by UDP-N-acetylmuramoylalanine--D-glutamate ligase: murD (BW16_07925).
  N-Acetyl-D-glutamate <=> N-Acetyl-L-glutamate (R13097, EC 5.1.1.25). Catalysed by L-Ala-D/L-Glu epimerase / N-acetyl-D-glutamate racemase: BW16_06765.
  L-Glutamate <=> D-Glutamate (R00260, EC 5.1.1.3). Catalysed by glutamate racemase: BW16_13485.
  D-Phenylalanine <=> Phenylpyruvate. D-Phenylalanine + 2-Oxoglutarate <=> Phenylpyruvate + D-Glutamate (R01582, EC 2.6.1.21). Catalysed by D-alanine transaminase: BW16_04955.
  LL-2,6-Diaminoheptanedioate <=> meso-2,6-Diaminoheptanedioate (R02735, EC 5.1.1.7). Catalysed by diaminopimelate epimerase: BW16_15565.
  meso-2,6-Diaminoheptanedioate => L-Lysine. meso-2,6-Diaminoheptanedioate <=> L-Lysine + CO2 (R00451, EC 4.1.1.20). Catalysed by diaminopimelate decarboxylase: BW16_11245.
  D-Lysine => 6-Amino-2-oxohexanoate. D-Lysine + 2-Oxo acid <=> 6-Amino-2-oxohexanoate + D-Amino acid (R02851, EC 2.6.1.21). Catalysed by D-alanine transaminase: BW16_04955.

This pathway is D-Amino acid metabolism - Bacillus pumilus MTCC B6033.
KEGG pathway bpum00470
Class: Metabolism > Metabolism of other amino acids
